blankName (saracardoso/Metabolic_Models): Vitamin A metabolism
Organism: Homo sapiens
6 reactions and 7 genes.

reaction | equation | compartment | EC | gene rule | PMID
Lecithin Retinol Acyltransferase | PC-LD pool + retinol -> 2-lysolecithin pool + retinyl-ester | cytosol | - | LRAT | 14596594, 1503811, 15474300
Lecithin Retinol Acyltransferase (11-Cis) | 11-cis-retinol + PC-LD pool -> 2-lysolecithin pool + retinyl-ester | cytosol | 1.14.14.1 | - | 1503811 Closed in the default model.
Lecithin Retinol Acyltransferase (9-Cis) | 9-cis-retinol + PC-LD pool -> 2-lysolecithin pool + Fatty Acid 9-Cis-Retinol | cytosol | 5.4.99.7 | - | 1503811 Closed in the default model.
Retinol Dehydrogenase (9-Cis, NADPH) | 9-cis-retinol + NADP+ -> 9-cis-retinal + H+ + NADPH | cytosol | 1.1.1.105 | RDH11 or RDH8 or RDH12 or RDH13 or SDR16C5 or RDH14 | 12226107, 12372410, 12435598, 1503811, 15258582, 15322982 Closed in the default model.
RE1906C | 9-cis-retinal + H+ + NADPH + O2 -> 4-OH-retinal + H2O + NADP+ | cytosol | 2.5.1.18 | - | 9647871 Closed in the default model.
RE1905C | 11-cis-retinal + H+ + NADPH + O2 -> 4-OH-9-cis-retinal + H2O + NADP+ | cytosol | 2.5.1.18 | - | 9647871

Genes: LRAT, RDH11, RDH8, RDH12, RDH13, SDR16C5, RDH14